Drug metabolism - other enzymes in Clostridiales bacterium CIM:MAG 1534 (metagenomic species pangenome msp_1382)
Subsystem of Gut microbiome atlas model msp_1382, a genome-scale metabolic model of Clostridiales bacterium CIM:MAG 1534 (metagenomic species pangenome msp_1382). It holds 4 reactions.
The model file names no subsystems; reactions are grouped by the subsystem or pathway that their identifiers have in BiGG, VMH, KEGG or MetaCyc, so a group may be only a fragment of its pathway.

1. 5-fluorouridine monophosphate:diphosphate (rxn11759), EC 2.4.2.10
   PRPP + 5-FU => PPi + 5-Fluorouridine monophosphate  (cytosol)

2. ATP:5-fluorouridine 5'-phosphotransferase (rxn11760), EC 2.7.1.48
   ATP + 5-Fluorouridine <=> ADP + 5-Fluorouridine monophosphate  (cytosol)

3. 6-thioinosine 5'-monophosphate:NAD+ oxidoreductase (rxn11768), EC 1.1.1.205
   H2O + NAD + 6-Thioinosine 5'-monophosphate <=> NADH + H+ + 6-Thioxanthine 5'-monophosphate  (cytosol)

4. 6-thioxanthine 5'-monophosphate:L-glutamine amido-ligase (rxn11772), EC 6.3.5.2
   PPi + AMP + L-Glutamate + H+ + 6-Thioguanosine monophosphate => H2O + ATP + L-Glutamine + 6-Thioxanthine 5'-monophosphate  (cytosol)